propanoyl-CoA degradation II in an organism or community that the file does not name
Subsystem of DF (cumbof/muODE), a genome-scale metabolic model of an organism or community that the file does not name. It holds 5 reactions and 1 gene.

1. acyl-CoA oxidase (octadecanoyl-CoA), peroxisomal (rxn09475_c0), EC 1.3.3.6
   H+ + O2 + strcoa -> H2O2 + (2E)-Octadecenoyl-CoA  (cytosol)
   Genes: CP102279_1_2874

2. acyl-CoA oxidase (hexadecanoyl-CoA), peroxisomal (rxn09476_c0), EC 1.3.3.6
   O2 + Palmitoyl-CoA -> H2O2 + (2E)-Hexadecenoyl-CoA  (cytosol)
   Genes: CP102279_1_2874

3. acyl-CoA oxidase (rxn09477_c0), EC 1.3.3.6
   O2 + Myristoyl-CoA -> H2O2 + (2E)-Tetradecenoyl-CoA  (cytosol)
   Genes: CP102279_1_2874

4. acyl-CoA oxidase (dodecanoyl-CoA), peroxisomal (rxn09478_c0), EC 1.3.3.6
   O2 + Lauroyl-CoA -> H2O2 + (2E)-Dodecenoyl-CoA  (cytosol)
   Genes: CP102279_1_2874

5. acyl-CoA oxidase (decanoyl-CoA), peroxisomal (rxn09479_c0), EC 1.3.3.6
   O2 + Decanoyl-CoA -> H2O2 + (2E)-Decenoyl-CoA  (cytosol)
   Genes: CP102279_1_2874